Pathway: Carbon metabolism - Pseudobdellovibrio exovorus
KEGG pathway bex01200
Organism: Pseudobdellovibrio exovorus (Prokaryotes > Bacteria > Bdellovibrionota > Pseudobdellovibrio)
Genes are placed on KEGG's reference pathway by orthology. The organism may not use every step.
Only part of this genome's gene assignments is listed here.
Class: Pathway map

[Glycolysis (Embden-Meyerhof pathway), glucose => pyruvate (module M00001, complete in this genome)]
1. alpha-D-Glucose => alpha-D-Glucose 6-phosphate. ATP + alpha-D-Glucose <=> ADP + alpha-D-Glucose 6-phosphate (R01786, EC 2.7.1.2). Catalysed by glucokinase: A11Q_286.
2. alpha-D-Glucose 6-phosphate <=> D-Fructose 6-phosphate (R13199, EC 5.3.1.9). Catalysed by glucose-6-phosphate isomerase: A11Q_1773.
3. D-Fructose 6-phosphate => D-Fructose 1,6-bisphosphate. ATP + D-Fructose 6-phosphate <=> ADP + D-Fructose 1,6-bisphosphate (R00756, EC 2.7.1.11). Catalysed by 6-phosphofructokinase 1: A11Q_2123.
4. D-Fructose 1,6-bisphosphate <=> Glycerone phosphate + D-Glyceraldehyde 3-phosphate (R01068, EC 4.1.2.13). Catalysed by fructose-bisphosphate aldolase, class I: A11Q_1021.
5. Glycerone phosphate <=> D-Glyceraldehyde 3-phosphate. D-Glyceraldehyde 3-phosphate <=> Glycerone phosphate (R01015, EC 5.3.1.1). Catalysed by triosephosphate isomerase (TIM): A11Q_831.
6. D-Glyceraldehyde 3-phosphate <=> 3-Phospho-D-glyceroyl phosphate. D-Glyceraldehyde 3-phosphate + Orthophosphate + NAD+ <=> 3-Phospho-D-glyceroyl phosphate + NADH + H+ (R01061, EC 1.2.1.12). Catalysed by glyceraldehyde 3-phosphate dehydrogenase (phosphorylating): A11Q_829.
7. 3-Phospho-D-glyceroyl phosphate <=> 3-Phospho-D-glycerate. ATP + 3-Phospho-D-glycerate <=> ADP + 3-Phospho-D-glyceroyl phosphate (R01512, EC 2.7.2.3). Catalysed by phosphoglycerate kinase: A11Q_830.
8. 3-Phospho-D-glycerate <=> 2-Phospho-D-glycerate. 2-Phospho-D-glycerate <=> 3-Phospho-D-glycerate (R01518, EC 5.4.2.11). Catalysed by 2,3-bisphosphoglycerate-dependent phosphoglycerate mutase: A11Q_1814; 2,3-bisphosphoglycerate-dependent phosphoglycerate mutase: A11Q_786.
9. 2-Phospho-D-glycerate <=> Phosphoenolpyruvate. 2-Phospho-D-glycerate <=> Phosphoenolpyruvate + H2O (R00658, EC 4.2.1.11). Catalysed by enolase 1/2/3: A11Q_711.
10. Phosphoenolpyruvate => Pyruvate. ATP + Pyruvate <=> ADP + Phosphoenolpyruvate (R00200, EC 2.7.1.40). Catalysed by pyruvate kinase: A11Q_1271.

[Pentose phosphate pathway, non-oxidative phase, fructose-6P => ribose-5P (module M00007, complete in this genome)]
1. D-Fructose 6-phosphate + D-Glyceraldehyde 3-phosphate <=> D-Erythrose 4-phosphate + D-Xylulose 5-phosphate (R01067, EC 2.2.1.1). Catalysed by transketolase: A11Q_489.
2. D-Erythrose 4-phosphate + D-Fructose 6-phosphate <=> Sedoheptulose 7-phosphate + D-Glyceraldehyde 3-phosphate. Sedoheptulose 7-phosphate + D-Glyceraldehyde 3-phosphate <=> D-Erythrose 4-phosphate + D-Fructose 6-phosphate (R08575, EC 2.2.1.2). Catalysed by transaldolase: A11Q_61.
3. Sedoheptulose 7-phosphate + D-Glyceraldehyde 3-phosphate <=> D-Ribose 5-phosphate + D-Xylulose 5-phosphate (R01641, EC 2.2.1.1). Catalysed by transketolase: A11Q_489.
4. D-Xylulose 5-phosphate <=> D-Ribulose 5-phosphate. D-Ribulose 5-phosphate <=> D-Xylulose 5-phosphate (R01529, EC 5.1.3.1). Catalysed by ribulose-phosphate 3-epimerase: A11Q_1822.
5. D-Ribulose 5-phosphate <=> D-Ribose 5-phosphate. D-Ribose 5-phosphate <=> D-Ribulose 5-phosphate (R01056, EC 5.3.1.6). Catalysed by ribose 5-phosphate isomerase B: A11Q_1325.

[Citrate cycle, second carbon oxidation, 2-oxoglutarate => oxaloacetate (module M00011, complete in this genome)]
1. 2-Oxoglutarate + Enzyme N6-(lipoyl)lysine => [Dihydrolipoyllysine-residue succinyltransferase] S-succinyldihydrolipoyllysine. 2-Oxoglutarate + Thiamin diphosphate <=> 3-Carboxy-1-hydroxypropyl-ThPP + CO2 (R00621, EC 1.2.4.2). Catalysed by 2-oxoglutarate dehydrogenase E1 component: A11Q_1815. Then: 3-Carboxy-1-hydroxypropyl-ThPP + Enzyme N6-(lipoyl)lysine <=> [Dihydrolipoyllysine-residue succinyltransferase] S-succinyldihydrolipoyllysine + Thiamin diphosphate (R03316, EC 1.2.4.2). Catalysed by 2-oxoglutarate dehydrogenase E1 component: A11Q_1815. Alternatively: 2-Oxoglutarate + Enzyme N6-(lipoyl)lysine <=> [Dihydrolipoyllysine-residue succinyltransferase] S-succinyldihydrolipoyllysine + CO2 (R01700, EC 1.2.4.2). Catalysed by 2-oxoglutarate dehydrogenase E1 component: A11Q_1815.
2. [Dihydrolipoyllysine-residue succinyltransferase] S-succinyldihydrolipoyllysine => Succinyl-CoA + Enzyme N6-(dihydrolipoyl)lysine. Succinyl-CoA + Enzyme N6-(dihydrolipoyl)lysine <=> CoA + [Dihydrolipoyllysine-residue succinyltransferase] S-succinyldihydrolipoyllysine (R02570, EC 2.3.1.61). Catalysed by 2-oxoglutarate dehydrogenase E2 component (dihydrolipoamide succinyltransferase): A11Q_1816.
3. Enzyme N6-(dihydrolipoyl)lysine => Enzyme N6-(lipoyl)lysine. Enzyme N6-(dihydrolipoyl)lysine + NAD+ <=> Enzyme N6-(lipoyl)lysine + NADH + H+ (R07618, EC 1.8.1.4). Catalysed by dihydrolipoyl dehydrogenase: A11Q_1817, A11Q_696.
4. Succinyl-CoA <=> Succinate. ATP + Succinate + CoA <=> ADP + Orthophosphate + Succinyl-CoA (R00405, EC 6.2.1.5). Catalysed by succinyl-CoA synthetase alpha subunit: A11Q_2512; succinyl-CoA synthetase beta subunit: A11Q_2511.
5. Succinate <=> Fumarate. Quinone + Succinate <=> Hydroquinone + Fumarate (R02164, EC 1.3.5.1). Catalysed by succinate dehydrogenase flavoprotein subunit: A11Q_20; succinate dehydrogenase iron-sulfur subunit: A11Q_21; succinate dehydrogenase cytochrome b subunit: A11Q_19.
6. Fumarate <=> (S)-Malate. (S)-Malate <=> Fumarate + H2O (R01082, EC 4.2.1.2). Catalysed by fumarate hydratase, class II: A11Q_1625.
7. (S)-Malate <=> Oxaloacetate. (S)-Malate + NAD+ <=> Oxaloacetate + NADH + H+ (R00342, EC 1.1.1.37). Catalysed by malate dehydrogenase: A11Q_2510.

[Glycine cleavage system (module M00621, complete in this genome)]
1. Glycine + Lipoylprotein <=> [Protein]-S8-aminomethyldihydrolipoyllysine + CO2 (R03425, EC 1.4.4.2). Catalysed by glycine cleavage system P protein (glycine dehydrogenase): A11Q_664.
2. [Protein]-S8-aminomethyldihydrolipoyllysine + Tetrahydrofolate <=> Dihydrolipoylprotein + 5,10-Methylenetetrahydrofolate + Ammonia (R04125, EC 2.1.2.10). Catalysed by glycine cleavage system T protein (aminomethyltransferase): A11Q_661.
3. Dihydrolipoylprotein => Lipoylprotein. Dihydrolipoylprotein + NAD+ <=> Lipoylprotein + NADH + H+ (R03815, EC 1.8.1.4). Catalysed by dihydrolipoyl dehydrogenase: A11Q_1817, A11Q_696.
4. From the substrate of step 2: Glycine + Tetrahydrofolate => Ammonia + 5,10-Methylenetetrahydrofolate. Glycine + Tetrahydrofolate + NAD+ <=> 5,10-Methylenetetrahydrofolate + Ammonia + CO2 + NADH + H+ (R01221, EC 1.4.1.27). Catalysed by glycine cleavage system P protein (glycine dehydrogenase): A11Q_664; dihydrolipoyl dehydrogenase: A11Q_1817, A11Q_696; glycine cleavage system T protein (aminomethyltransferase): A11Q_661.

[Citrate cycle, first carbon oxidation, oxaloacetate => 2-oxoglutarate (module M00010, complete in this genome)]
1. Oxaloacetate + Acetyl-CoA <=> Citrate. Citrate + CoA <=> Acetyl-CoA + H2O + Oxaloacetate (R00351, EC 2.3.3.1, 2.3.3.5). Catalysed by citrate synthase: A11Q_2102; 2-methylcitrate synthase: A11Q_958.
2. Citrate => Isocitrate. Reaction R01325 then R01900 or R01324.
3. Isocitrate => 2-Oxoglutarate. Isocitrate + NADP+ <=> Oxalosuccinate + NADPH + H+ (R01899, EC 1.1.1.42). Catalysed by isocitrate dehydrogenase: A11Q_474. Then: Oxalosuccinate <=> 2-Oxoglutarate + CO2 (R00268, EC 1.1.1.42). Catalysed by isocitrate dehydrogenase: A11Q_474. Alternatively: Isocitrate + NADP+ <=> 2-Oxoglutarate + CO2 + NADPH + H+ (R00267, EC 1.1.1.42). Catalysed by isocitrate dehydrogenase: A11Q_474. Alternatively: Isocitrate + NAD+ <=> 2-Oxoglutarate + CO2 + NADH + H+ (R00709, EC 1.1.1.41). Catalysed by isocitrate dehydrogenase (NAD+): A11Q_1653.

[Cysteine biosynthesis, serine => cysteine (module M00021, complete in this genome)]
1. L-Serine => O-Acetyl-L-serine. L-Serine + Acetyl-CoA <=> O-Acetyl-L-serine + CoA (R00586, EC 2.3.1.30). Catalysed by serine O-acetyltransferase: A11Q_1968.
2. O-Acetyl-L-serine + Hydrogen sulfide => L-Cysteine. O-Acetyl-L-serine + Hydrogen sulfide <=> L-Cysteine + Acetate (R00897, EC 2.5.1.47). Catalysed by cysteine synthase: A11Q_1453.

[CAM (Crassulacean acid metabolism), light (module M00169, complete in this genome)]
1. (S)-Malate <=> Pyruvate + CO2. (S)-Malate + NADP+ <=> Pyruvate + CO2 + NADPH + H+ (R00216, EC 1.1.1.40). Catalysed by malate dehydrogenase (oxaloacetate-decarboxylating)(NADP+): A11Q_1082.
2. Pyruvate => Phosphoenolpyruvate. ATP + Pyruvate + Orthophosphate <=> AMP + Phosphoenolpyruvate + Diphosphate (R00206, EC 2.7.9.1). Catalysed by pyruvate, orthophosphate dikinase: A11Q_895.

[Further reactions]
Acetyl-CoA => Malonyl-CoA. ATP + Acetyl-CoA + HCO3- <=> ADP + Orthophosphate + Malonyl-CoA (R00742, EC 6.4.1.2). Catalysed by acetyl-CoA carboxylase, biotin carboxylase subunit: A11Q_2562.
3-Hydroxypropionyl-CoA => Propenoyl-CoA. 3-Hydroxypropionyl-CoA <=> Propenoyl-CoA + H2O (R03045, EC 4.2.1.17). Catalysed by 3-hydroxyacyl-CoA dehydrogenase / enoyl-CoA hydratase / 3-hydroxybutyryl-CoA epimerase: A11Q_1084.
Propanoyl-CoA => (S)-Methylmalonyl-CoA. ATP + Propanoyl-CoA + HCO3- <=> ADP + Orthophosphate + (S)-Methylmalonyl-CoA (R01859, EC 6.4.1.3). Catalysed by propionyl-CoA carboxylase beta subunit: A11Q_2561.
Crotonoyl-CoA <=> (S)-3-Hydroxybutanoyl-CoA. (S)-3-Hydroxybutanoyl-CoA <=> Crotonoyl-CoA + H2O (R03026, EC 4.2.1.150, 4.2.1.17). Catalysed by short-chain-enoyl-CoA hydratase: A11Q_1096; 3-hydroxyacyl-CoA dehydrogenase / enoyl-CoA hydratase / 3-hydroxybutyryl-CoA epimerase: A11Q_1084.
(S)-3-Hydroxybutanoyl-CoA <=> Acetoacetyl-CoA. (S)-3-Hydroxybutanoyl-CoA + NAD+ <=> Acetoacetyl-CoA + NADH + H+ (R01975, EC 1.1.1.35). Catalysed by 3-hydroxyacyl-CoA dehydrogenase / enoyl-CoA hydratase / 3-hydroxybutyryl-CoA epimerase: A11Q_1084.
Acetoacetyl-CoA <=> Acetyl-CoA. 2 Acetyl-CoA <=> CoA + Acetoacetyl-CoA (R00238, EC 2.3.1.9). Catalysed by acetyl-CoA C-acetyltransferase: A11Q_1274, A11Q_2327.
Phosphoenolpyruvate => Oxaloacetate. Orthophosphate + Oxaloacetate <=> H2O + Phosphoenolpyruvate + CO2 (R00345, EC 4.1.1.31). Catalysed by phosphoenolpyruvate carboxylase: A11Q_1230.
D-Erythrose 4-phosphate + Glycerone phosphate => Sedoheptulose 1,7-bisphosphate. Sedoheptulose 1,7-bisphosphate <=> Glycerone phosphate + D-Erythrose 4-phosphate (R01829, EC 4.1.2.13). Catalysed by fructose-bisphosphate aldolase, class I: A11Q_1021.
Hydrogen peroxide => Oxygen. 2 Hydrogen peroxide <=> Oxygen + 2 H2O (R00009, EC 1.11.1.6). Catalysed by catalase: A11Q_237.
Glycine => L-Serine. 5,10-Methylenetetrahydrofolate + Glycine + H2O <=> Tetrahydrofolate + L-Serine (R00945, EC 2.1.2.1). Catalysed by glycine hydroxymethyltransferase: A11Q_1326.
Acetate => Acetyl-CoA. ATP + Acetate + CoA <=> AMP + Diphosphate + Acetyl-CoA (R00235, EC 6.2.1.1). Catalysed by acetyl-CoA synthetase: A11Q_1634.
10-Formyltetrahydrofolate => 5,10-Methenyltetrahydrofolate. 5,10-Methenyltetrahydrofolate + H2O <=> 10-Formyltetrahydrofolate + H+ (R01655, EC 3.5.4.9). Catalysed by methylenetetrahydrofolate dehydrogenase (NADP+) / methenyltetrahydrofolate cyclohydrolase: A11Q_632.
5,10-Methenyltetrahydrofolate => 5,10-Methylenetetrahydrofolate. 5,10-Methylenetetrahydrofolate + NADP+ <=> 5,10-Methenyltetrahydrofolate + NADPH (R01220, EC 1.5.1.5). Catalysed by methylenetetrahydrofolate dehydrogenase (NADP+) / methenyltetrahydrofolate cyclohydrolase: A11Q_632.
3-Oxopropanoate => Acetyl-CoA. 3-Oxopropanoate + CoA + NAD+ <=> Acetyl-CoA + CO2 + NADH + H+ (R00705, EC 1.2.1.18, 1.2.1.27). Catalysed by malonate-semialdehyde dehydrogenase (acetylating) / methylmalonate-semialdehyde dehydrogenase: A11Q_1752.
3-Oxopropanoate => Acetyl-CoA. 3-Oxopropanoate + CoA + NADP+ <=> Acetyl-CoA + CO2 + NADPH + H+ (R00706, EC 1.2.1.18). Catalysed by malonate-semialdehyde dehydrogenase (acetylating) / methylmalonate-semialdehyde dehydrogenase: A11Q_1752.
3-Phospho-D-glycerate => 3-Phosphonooxypyruvate. 3-Phospho-D-glycerate + NAD+ <=> 3-Phosphonooxypyruvate + NADH + H+ (R01513, EC 1.1.1.95). Catalysed by D-3-phosphoglycerate dehydrogenase / 2-oxoglutarate reductase: A11Q_1710, A11Q_1843.
D-Ribose 5-phosphate <=> 5-Phospho-alpha-D-ribose 1-diphosphate. ATP + D-Ribose 5-phosphate <=> AMP + 5-Phospho-alpha-D-ribose 1-diphosphate (R01049, EC 2.7.6.1). Catalysed by ribose-phosphate pyrophosphokinase: A11Q_1801.
2-Oxoglutarate <=> L-Glutamate. L-Glutamate + NADP+ + H2O <=> 2-Oxoglutarate + Ammonia + NADPH + H+ (R00248, EC 1.4.1.3). Catalysed by glutamate dehydrogenase (NAD(P)+): A11Q_675.
2-Methylcitrate => (Z)-But-2-ene-1,2,3-tricarboxylate. 2-Methylcitrate <=> (Z)-But-2-ene-1,2,3-tricarboxylate + H2O (R04424, EC 4.2.1.79). Catalysed by 2-methylcitrate dehydratase: A11Q_960.
Pyruvate => Acetyl-CoA. Pyruvate + CoA + NAD+ <=> Acetyl-CoA + CO2 + NADH + H+ (R00209, EC 1.2.1.104). Catalysed by pyruvate dehydrogenase E1 component: A11Q_2216; dihydrolipoyl dehydrogenase: A11Q_1817, A11Q_696; pyruvate dehydrogenase E2 component (dihydrolipoyllysine-residue acetyltransferase): A11Q_697.
(S)-3-Hydroxybutanoyl-CoA <=> Acetoacetyl-CoA. (S)-3-Hydroxybutanoyl-CoA + NADP+ <=> Acetoacetyl-CoA + NADPH + H+ (R01976, EC 1.1.1.157). Catalysed by 3-hydroxybutyryl-CoA dehydrogenase: A11Q_1095.
2-Oxoglutarate => Succinyl-CoA. 2-Oxoglutarate + CoA + NAD+ <=> Succinyl-CoA + CO2 + NADH + H+ (R08549, EC 1.2.1.105). Catalysed by 2-oxoglutarate dehydrogenase E1 component: A11Q_1815; dihydrolipoyl dehydrogenase: A11Q_1817, A11Q_696; 2-oxoglutarate dehydrogenase E2 component (dihydrolipoamide succinyltransferase): A11Q_1816.
alpha-D-Glucose 6-phosphate <=> beta-D-Fructose 6-phosphate (R02740, EC 5.3.1.9). Catalysed by glucose-6-phosphate isomerase: A11Q_1773.
L-Serine => Ammonia + Pyruvate. L-Serine <=> Pyruvate + Ammonia (R00220, EC 4.3.1.19). Catalysed by threonine dehydratase: A11Q_832.

[Other genes on the map]
A11Q_959: methylisocitrate lyase [K03417; EC 4.1.3.30]

[Modules complete in this genome]
Cysteine biosynthesis, serine => cysteine (M00021)
Citrate cycle, first carbon oxidation, oxaloacetate => 2-oxoglutarate (M00010)
Citrate cycle, second carbon oxidation, 2-oxoglutarate => oxaloacetate (M00011)
Glycolysis, core module involving three-carbon compounds (M00002)
PRPP biosynthesis, ribose-5P => PRPP (M00005)
Glycolysis (Embden-Meyerhof pathway), glucose => pyruvate (M00001)
Pentose phosphate pathway, non-oxidative phase, fructose-6P => ribose-5P (M00007)
Glycine cleavage system (M00621)
CAM (Crassulacean acid metabolism), dark (M00168)
Pyruvate oxidation, pyruvate => acetyl-CoA (M00307)
CAM (Crassulacean acid metabolism), light (M00169)
Methylcitrate cycle (M00982)
